Transport, extracellular in Holdemanella biformis DSM 3989
Subsystem of Eubacterium biforme DSM 3989 (cgj-tang/MAMBO_MCMC_run), a genome-scale metabolic model of Holdemanella biformis DSM 3989. It holds 52 reactions and 31 genes.
The model file names no subsystems; reactions are grouped by the subsystem or pathway that their identifiers have in BiGG, VMH, KEGG or MetaCyc, so a group may be only a fragment of its pathway.

1. acetaldehyde reversible transport (ACALDt)
   acetaldehyde [extracellular] <-> acetaldehyde [cytosol]

2. acetate transporter (ACtr)
   acetate [extracellular] <-> acetate [cytosol]

3. L-alanyl-L-aspartate transport via ABC system (ALAASPabc)
   L-alanyl-L-aspartate [extracellular] + ATP [cytosol] + H2O [cytosol] -> ADP [cytosol] + L-alanyl-L-aspartate [cytosol] + H+ [cytosol] + phosphate [cytosol]
   Genes: 0000000.0.peg.1665 [g46] or 0000000.0.peg.1679 [g47] or (0000000.0.peg.1769 [g48] and 0000000.0.peg.1771 [g49] and 0000000.0.peg.1772 [g50] and 0000000.0.peg.1773 [g51]) or 0000000.0.peg.840 [g52]

4. L-alanyl-L-glutamine transport via ABC system (ALAGLNabc)
   L-alanyl-L-glutamine [extracellular] + ATP [cytosol] + H2O [cytosol] -> ADP [cytosol] + L-alanyl-L-glutamine [cytosol] + H+ [cytosol] + phosphate [cytosol]
   Genes: 0000000.0.peg.1665 [g46] or 0000000.0.peg.1679 [g47] or (0000000.0.peg.1769 [g48] and 0000000.0.peg.1771 [g49] and 0000000.0.peg.1772 [g50] and 0000000.0.peg.1773 [g51]) or 0000000.0.peg.840 [g52]

5. L-alanyl-L-glutamate transport via ABC system (ALAGLUabc)
   L-alanyl-L-glutamate [extracellular] + ATP [cytosol] + H2O [cytosol] -> ADP [cytosol] + L-alanyl-L-glutamate [cytosol] + H+ [cytosol] + phosphate [cytosol]
   Genes: 0000000.0.peg.1665 [g46] or 0000000.0.peg.1679 [g47] or (0000000.0.peg.1769 [g48] and 0000000.0.peg.1771 [g49] and 0000000.0.peg.1772 [g50] and 0000000.0.peg.1773 [g51]) or 0000000.0.peg.840 [g52]

6. L-alanylglycine transport via ABC system (ALAGLYabc)
   L-alanylglycine [extracellular] + ATP [cytosol] + H2O [cytosol] -> ADP [cytosol] + L-alanylglycine [cytosol] + H+ [cytosol] + phosphate [cytosol]
   Genes: 0000000.0.peg.1665 [g46] or 0000000.0.peg.1679 [g47] or (0000000.0.peg.1769 [g48] and 0000000.0.peg.1771 [g49] and 0000000.0.peg.1772 [g50] and 0000000.0.peg.1773 [g51]) or 0000000.0.peg.840 [g52]

7. L-alanyl-L-histidine transport via ABC system (ALAHISabc)
   L-alanyl-L-histidine [extracellular] + ATP [cytosol] + H2O [cytosol] -> ADP [cytosol] + L-alanyl-L-histidine [cytosol] + H+ [cytosol] + phosphate [cytosol]
   Genes: 0000000.0.peg.1665 [g46] or 0000000.0.peg.1679 [g47] or (0000000.0.peg.1769 [g48] and 0000000.0.peg.1771 [g49] and 0000000.0.peg.1772 [g50] and 0000000.0.peg.1773 [g51]) or 0000000.0.peg.840 [g52]

8. L-alanyl-L-leucine transport via ABC system (ALALEUabc)
   L-alanyl-L-leucine [extracellular] + ATP [cytosol] + H2O [cytosol] -> ADP [cytosol] + L-alanyl-L-leucine [cytosol] + H+ [cytosol] + phosphate [cytosol]
   Genes: 0000000.0.peg.1665 [g46] or 0000000.0.peg.1679 [g47] or (0000000.0.peg.1769 [g48] and 0000000.0.peg.1771 [g49] and 0000000.0.peg.1772 [g50] and 0000000.0.peg.1773 [g51]) or 0000000.0.peg.840 [g52]

9. L-alanyl-L-threonine transport via ABC system (ALATHRabc)
   L-alanyl-L-threonine [extracellular] + ATP [cytosol] + H2O [cytosol] -> ADP [cytosol] + L-alanyl-L-threonine [cytosol] + H+ [cytosol] + phosphate [cytosol]
   Genes: 0000000.0.peg.1665 [g46] or 0000000.0.peg.1679 [g47] or (0000000.0.peg.1769 [g48] and 0000000.0.peg.1771 [g49] and 0000000.0.peg.1772 [g50] and 0000000.0.peg.1773 [g51]) or 0000000.0.peg.840 [g52]

10. L-alanine reversible transport via proton symport (ALAt2r)
   L-alanine [extracellular] + H+ [extracellular] <-> L-alanine [cytosol] + H+ [cytosol]

11. Butyrate transport via proton symport, reversible (BUTt2r)
   butyrate [extracellular] + H+ [extracellular] <-> butyrate [cytosol] + H+ [cytosol]

12. L-cysteinylglycine transport via ABC system (CGLYabc)
   ATP [cytosol] + L-cysteinylglycine [extracellular] + H2O [cytosol] -> ADP [cytosol] + L-cysteinylglycine [cytosol] + H+ [cytosol] + phosphate [cytosol]
   Genes: 0000000.0.peg.1665 [g46] or 0000000.0.peg.1679 [g47] or (0000000.0.peg.1769 [g48] and 0000000.0.peg.1771 [g49] and 0000000.0.peg.1772 [g50] and 0000000.0.peg.1773 [g51]) or 0000000.0.peg.840 [g52]

13. CO2 transporter via diffusion (CO2t)
   CO2 [extracellular] <-> CO2 [cytosol]

14. cytosine transport inout via proton symporter (CSNt6)
   cytosine [extracellular] + H+ [extracellular] <-> cytosine [cytosol] + H+ [cytosol]
   Genes: 0000000.0.peg.1602 [g57]

15. L-cysteine reversible transport via proton symport (CYSt2r)
   L-cysteine [extracellular] + H+ [extracellular] <-> L-cysteine [cytosol] + H+ [cytosol]

16. M-diaminopimelic acid ABC transport (DAPabc)
   meso-2,6-Diaminoheptanedioate [extracellular] + ATP [cytosol] + H2O [cytosol] -> meso-2,6-Diaminoheptanedioate [cytosol] + ADP [cytosol] + H+ [cytosol] + phosphate [cytosol]

17. ethanol reversible transport (ETOHt), EC 2.8.2.4
   ethanol [extracellular] <-> ethanol [cytosol]

18. formate transport via diffusion (FORt)
   Formate [extracellular] <-> Formate [cytosol]

19. L-glutamine reversible transport via proton symport (GLNt2r)
   L-glutamine [extracellular] + H+ [extracellular] <-> L-glutamine [cytosol] + H+ [cytosol]

20. Na+/glutamate symport (reversible) (GLUt4r)
   L-glutamate(1-) [extracellular] + Sodium [extracellular] <-> L-glutamate(1-) [cytosol] + Sodium [cytosol]
   Genes: 0000000.0.peg.1591 [g217]

21. Glycyl-L-asparagine transport via ABC system (GLYASNabc)
   ATP [cytosol] + Glycyl-L-asparagine [extracellular] + H2O [cytosol] -> ADP [cytosol] + Glycyl-L-asparagine [cytosol] + H+ [cytosol] + phosphate [cytosol]
   Genes: 0000000.0.peg.1665 [g46] or 0000000.0.peg.1679 [g47] or (0000000.0.peg.1769 [g48] and 0000000.0.peg.1771 [g49] and 0000000.0.peg.1772 [g50] and 0000000.0.peg.1773 [g51]) or 0000000.0.peg.840 [g52]

22. Glycyl-L-aspartate transport via ABC system (GLYASPabc)
   ATP [cytosol] + Glycyl-L-aspartate [extracellular] + H2O [cytosol] -> ADP [cytosol] + Glycyl-L-aspartate [cytosol] + H+ [cytosol] + phosphate [cytosol]
   Genes: 0000000.0.peg.1665 [g46] or 0000000.0.peg.1679 [g47] or (0000000.0.peg.1769 [g48] and 0000000.0.peg.1771 [g49] and 0000000.0.peg.1772 [g50] and 0000000.0.peg.1773 [g51]) or 0000000.0.peg.840 [g52]

23. glycerol transport via channel (GLYCt), EC 1.1.3.15
   Glycerol [cytosol] <-> Glycerol [extracellular]
   Genes: 0000000.0.peg.954 [g219]

24. Glycyl-L-glutamine transport via ABC system (GLYGLNabc)
   ATP [cytosol] + Glycyl-L-glutamine [extracellular] + H2O [cytosol] -> ADP [cytosol] + Glycyl-L-glutamine [cytosol] + H+ [cytosol] + phosphate [cytosol]
   Genes: 0000000.0.peg.1665 [g46] or 0000000.0.peg.1679 [g47] or (0000000.0.peg.1769 [g48] and 0000000.0.peg.1771 [g49] and 0000000.0.peg.1772 [g50] and 0000000.0.peg.1773 [g51]) or 0000000.0.peg.840 [g52]

25. Glycyl-L-glutamate transport via ABC system (GLYGLUabc)
   ATP [cytosol] + Glycyl-L-glutamate [extracellular] + H2O [cytosol] -> ADP [cytosol] + Glycyl-L-glutamate [cytosol] + H+ [cytosol] + phosphate [cytosol]
   Genes: 0000000.0.peg.1665 [g46] or 0000000.0.peg.1679 [g47] or (0000000.0.peg.1769 [g48] and 0000000.0.peg.1771 [g49] and 0000000.0.peg.1772 [g50] and 0000000.0.peg.1773 [g51]) or 0000000.0.peg.840 [g52]

26. transport of Glycylleucine by the apical PEPT1 amino acid transporters across the brush border cells of the enterocytes of the intestine and renal cells (GLYLEUPEPT1tc)
   Glycylleucine [extracellular] + H+ [extracellular] -> Glycylleucine [cytosol] + H+ [cytosol]
   Genes: 0000000.0.peg.1665 [g46] or 0000000.0.peg.1679 [g47] or (0000000.0.peg.1769 [g48] and 0000000.0.peg.1771 [g49] and 0000000.0.peg.1772 [g50] and 0000000.0.peg.1773 [g51]) or 0000000.0.peg.840 [g52]

27. hydrolysis of Glycylleucine in the small intestine for cellular uptake (GLYLEUHYDROc), EC 3.4.11.2
   Glycylleucine + H2O <-> Glycine + L-leucine  (cytosol)
   Genes: 0000000.0.peg.164 [g41] or 0000000.0.peg.180 [g42] or 0000000.0.peg.2148 [g43] or 0000000.0.peg.287 [g44] or 0000000.0.peg.808 [g45]

28. hydrolysis of Prolylglycine in the small intestine for cellular uptake (GLYPROPRO1c), EC 3.4.13.18
   Glycylproline + H2O <-> Glycine + L-proline  (cytosol)
   Genes: 0000000.0.peg.164 [g41] or 0000000.0.peg.180 [g42] or 0000000.0.peg.2148 [g43] or 0000000.0.peg.287 [g44] or 0000000.0.peg.808 [g45]

29. glycine reversible transport via proton symport (GLYt2r)
   Glycine [extracellular] + H+ [extracellular] <-> Glycine [cytosol] + H+ [cytosol]

30. L-proline reversible transport via proton symport (PROt2r)
   H+ [extracellular] + L-proline [extracellular] <-> H+ [cytosol] + L-proline [cytosol]

31. Glycyl-L-methionine transport via ABC system (GLYMETabc)
   ATP [cytosol] + Glycyl-L-methionine [extracellular] + H2O [cytosol] -> ADP [cytosol] + Glycyl-L-methionine [cytosol] + H+ [cytosol] + phosphate [cytosol]
   Genes: 0000000.0.peg.1665 [g46] or 0000000.0.peg.1679 [g47] or (0000000.0.peg.1769 [g48] and 0000000.0.peg.1771 [g49] and 0000000.0.peg.1772 [g50] and 0000000.0.peg.1773 [g51]) or 0000000.0.peg.840 [g52]

32. Glycyl-L-phenylalanine transport via ABC system (GLYPHEabc)
   ATP [cytosol] + Glycylphenylalanine [extracellular] + H2O [cytosol] -> ADP [cytosol] + Glycylphenylalanine [cytosol] + H+ [cytosol] + phosphate [cytosol]
   Genes: 0000000.0.peg.1665 [g46] or 0000000.0.peg.1679 [g47] or (0000000.0.peg.1769 [g48] and 0000000.0.peg.1771 [g49] and 0000000.0.peg.1772 [g50] and 0000000.0.peg.1773 [g51]) or 0000000.0.peg.840 [g52]

33. Glycyl-L-proline transport via ABC system (GLYPROabc)
   ATP [cytosol] + Glycylproline [extracellular] + H2O [cytosol] -> ADP [cytosol] + Glycylproline [cytosol] + H+ [cytosol] + phosphate [cytosol]
   Genes: 0000000.0.peg.1665 [g46] or 0000000.0.peg.1679 [g47] or (0000000.0.peg.1769 [g48] and 0000000.0.peg.1771 [g49] and 0000000.0.peg.1772 [g50] and 0000000.0.peg.1773 [g51]) or 0000000.0.peg.840 [g52]

34. H2O transport via diffusion (H2Ot)
   H2O [extracellular] <-> H2O [cytosol]

35. Mercury (Hg+2) ABC transporter (HG2abc)
   ATP [cytosol] + H2O [cytosol] + Hg2+ [cytosol] -> ADP [cytosol] + H+ [cytosol] + Hg2+ [extracellular] + phosphate [cytosol]
   Genes: (0000000.0.peg.1444 [g100] and 0000000.0.peg.1838 [g101]) or 0000000.0.peg.1686 [g102]

36. Hypoxanthine transport (HYXNt)
   Hypoxanthine [extracellular] <-> Hypoxanthine [cytosol]
   Genes: 0000000.0.peg.2135 [g243]

37. L-lactate reversible transport via proton symport (L_LACt2r)
   H+ [extracellular] + (S)-lactate [extracellular] <-> H+ [cytosol] + (S)-lactate [cytosol]
   Genes: 0000000.0.peg.160 [g273]

38. L-methionyl-L-alanine transport via ABC system (METALAabc)
   ATP [cytosol] + H2O [cytosol] + L-methionyl-L-alanine [extracellular] -> ADP [cytosol] + H+ [cytosol] + L-methionyl-L-alanine [cytosol] + phosphate [cytosol]
   Genes: 0000000.0.peg.1665 [g46] or 0000000.0.peg.1679 [g47] or (0000000.0.peg.1769 [g48] and 0000000.0.peg.1771 [g49] and 0000000.0.peg.1772 [g50] and 0000000.0.peg.1773 [g51]) or 0000000.0.peg.840 [g52]

39. Nicotinic acid transport by proton symport reversible (NACt2r)
   H+ [cytosol] + Nicotinate [cytosol] <-> H+ [extracellular] + Nicotinate [extracellular]

40. sodium proton antiporter (H:NA is 1:1) (NAt3_1)
   H+ [extracellular] + Sodium [cytosol] <-> H+ [cytosol] + Sodium [extracellular]
   Genes: 0000000.0.peg.2028 [g312] or (0000000.0.peg.2028 [g312] and 0000000.0.peg.466 [g313])

41. NH4tb, EC 3.2.1.18
   Ammonium [extracellular] <-> Ammonium [cytosol]
   Genes: 0000000.0.peg.1612 [g314]

42. o2 transport (diffusion) (O2t), EC 3.1.3.5
   O2 [extracellular] <-> O2 [cytosol]

43. Lead (Pb+2) ABC transporter (PBt)
   ATP [cytosol] + H2O [cytosol] + Lead [cytosol] -> ADP [cytosol] + H+ [cytosol] + Lead [extracellular] + phosphate [cytosol]
   Genes: (0000000.0.peg.1444 [g100] and 0000000.0.peg.1838 [g101]) or 0000000.0.peg.1686 [g102]

44. Pantothenate sodium symporter (PNTOt4)
   Sodium [extracellular] + (R)-Pantothenate [extracellular] -> Sodium [cytosol] + (R)-Pantothenate [cytosol]

45. Pyridoxal transport (PYDXtr), EC 3.4.2.1
   Pyridoxal [extracellular] <-> Pyridoxal [cytosol]

46. pyruvate reversible transport via proton symport (PYRt2r)
   H+ [extracellular] + pyruvate [extracellular] <-> H+ [cytosol] + pyruvate [cytosol]

47. riboflavin transport in via proton symport reversible (RIBFLVt2r)
   H+ [extracellular] + Riboflavin [extracellular] <-> H+ [cytosol] + Riboflavin [cytosol]
   Genes: 0000000.0.peg.1628 [g394] or 0000000.0.peg.478 [g395]

48. Thiamine transport in via proton  antiport (THMt3)
   H+ [cytosol] + Thiamin [extracellular] <-> H+ [extracellular] + Thiamin [cytosol]
   Genes: 0000000.0.peg.1602 [g57]

49. uracil transport in via proton symport reversible (URAt2r)
   H+ [extracellular] + uracil [extracellular] <-> H+ [cytosol] + uracil [cytosol]
   Genes: 0000000.0.peg.1602 [g57] or 0000000.0.peg.656 [g451]

50. Urea transport via facilitate diffusion (UREAt), EC 2.7.4.14
   Urea [extracellular] <-> Urea [cytosol]

51. potassium transport via uniport reversible (facilitated diffusion) (Kt1r)
   potassium [extracellular] <-> potassium [cytosol]
   Genes: 0000000.0.peg.944 [g257]

52. potassium proton antiporter irreversible (Kt3)
   H+ [extracellular] + potassium [cytosol] -> H+ [cytosol] + potassium [extracellular]
   Genes: (0000000.0.peg.1448 [g258] and 0000000.0.peg.1449 [g259]) or (0000000.0.peg.203 [g260] and 0000000.0.peg.204 [g261])

Genes: 0000000.0.peg.1665, 0000000.0.peg.1679, 0000000.0.peg.1769, 0000000.0.peg.1771, 0000000.0.peg.1772, 0000000.0.peg.1773, 0000000.0.peg.840, 0000000.0.peg.1602, 0000000.0.peg.1591, 0000000.0.peg.954, 0000000.0.peg.164, 0000000.0.peg.180, 0000000.0.peg.2148, 0000000.0.peg.287, 0000000.0.peg.808, 0000000.0.peg.1444, 0000000.0.peg.1838, 0000000.0.peg.1686, 0000000.0.peg.2135, 0000000.0.peg.944, 0000000.0.peg.1448, 0000000.0.peg.1449, 0000000.0.peg.203, 0000000.0.peg.204, 0000000.0.peg.160, 0000000.0.peg.2028, 0000000.0.peg.466, 0000000.0.peg.1612, 0000000.0.peg.1628, 0000000.0.peg.478, 0000000.0.peg.656